Pathway: Fructose and mannose metabolism - Micavibrio aeruginosavorus EPB
KEGG pathway man00051
Organism: Micavibrio aeruginosavorus EPB (Prokaryotes > Bacteria > Bdellovibrionota > Micavibrio)
Projected from a reference pathway through KEGG orthologs, so not all of it need apply to this organism.
Only part of this genome's gene assignments is listed here.
Class: Metabolism > Carbohydrate metabolism

## GDP-Man biosynthesis, Fru-6P => GDP-Man (module M01000, complete in this genome)
1. D-Fructose 6-phosphate <=> D-Mannose 6-phosphate. D-Mannose 6-phosphate <=> D-Fructose 6-phosphate (R00772, EC 5.3.1.8). Catalysed by mannose-1-phosphate guanylyltransferase / mannose-6-phosphate isomerase: A11S_475.
2. D-Mannose 6-phosphate <=> D-Mannose 1-phosphate (R01818, EC 5.4.2.8). Catalysed by phosphomannomutase: A11S_630.
3. D-Mannose 1-phosphate => GDP-mannose. GTP + D-Mannose 1-phosphate <=> Diphosphate + GDP-mannose (R00885, EC 2.7.7.13). Catalysed by mannose-1-phosphate guanylyltransferase / mannose-6-phosphate isomerase: A11S_475.

## GDP-L-Fuc biosynthesis, GDP-Man => GDP-L-Fuc (module M01016, complete in this genome)
1. GDP-mannose => GDP-4-dehydro-6-deoxy-D-mannose. GDP-mannose <=> GDP-4-dehydro-6-deoxy-D-mannose + H2O (R00888, EC 4.2.1.47). Catalysed by GDPmannose 4,6-dehydratase: A11S_473.
2. GDP-4-dehydro-6-deoxy-D-mannose => GDP-L-fucose. GDP-L-fucose + NADP+ <=> GDP-4-dehydro-6-deoxy-D-mannose + NADPH + H+ (R05692, EC 1.1.1.271). Catalysed by GDP-L-fucose synthase: A11S_474.

## Further reactions
D-Fructose => D-Fructose 6-phosphate. ATP + D-Fructose <=> ADP + D-Fructose 6-phosphate (R00760, EC 2.7.1.4). Catalysed by fructokinase: A11S_1876.
D-Fructose 6-phosphate => D-Fructose 1,6-bisphosphate. ATP + D-Fructose 6-phosphate <=> ADP + D-Fructose 1,6-bisphosphate (R00756, EC 2.7.1.11). Catalysed by ATP-dependent phosphofructokinase / diphosphate-dependent phosphofructokinase: A11S_932.
D-Fructose 1,6-bisphosphate => D-Fructose 6-phosphate. D-Fructose 1,6-bisphosphate + H2O <=> D-Fructose 6-phosphate + Orthophosphate (R00762, EC 3.1.3.11). Catalysed by fructose-1,6-bisphosphatase II / sedoheptulose-1,7-bisphosphatase: A11S_993.
D-Fructose 6-phosphate <=> D-Fructose 1,6-bisphosphate. Diphosphate + D-Fructose 6-phosphate <=> Orthophosphate + D-Fructose 1,6-bisphosphate (R00764, EC 2.7.1.90). Catalysed by ATP-dependent phosphofructokinase / diphosphate-dependent phosphofructokinase: A11S_932.
D-Fructose 1,6-bisphosphate <=> D-Glyceraldehyde 3-phosphate. D-Fructose 1,6-bisphosphate <=> Glycerone phosphate + D-Glyceraldehyde 3-phosphate (R01068, EC 4.1.2.13). Catalysed by fructose-bisphosphate aldolase, class II: A11S_1117.
D-Glyceraldehyde 3-phosphate <=> Glycerone phosphate (R01015, EC 5.3.1.1). Catalysed by triosephosphate isomerase (TIM): A11S_1247.
D-Fructose 1-phosphate <=> Glycerone phosphate + D-Glyceraldehyde (R02568, EC 4.1.2.13). Catalysed by fructose-bisphosphate aldolase, class II: A11S_1117.
D-Allose 6-phosphate <=> D-Allulose 6-phosphate (R09030, EC 5.3.1.6). Catalysed by ribose 5-phosphate isomerase B: A11S_949.

## Modules complete in this genome
GDP-L-Fuc biosynthesis, GDP-Man => GDP-L-Fuc (M01016)
GDP-Man biosynthesis, Fru-6P => GDP-Man (M01000)
